One subsystem of ecoli_k12-draft (kshitijtandon/fisabio-gapseq-workshop), a genome-scale metabolic model of an organism or community that the file does not name: 22 reactions and 14 genes.

- ATP + Acetate <-> ADP + Acetylphosphate in the cytosol. ATP:acetate phosphotransferase (EC 2.7.2.15, 2.7.2.1), encoded by NP_416799.1 or NP_416956.1 or NP_417585.2.
- Phosphate + Acetyl-CoA <-> CoA + Acetylphosphate in the cytosol. acetyl-CoA:phosphate acetyltransferase (EC 2.3.1.8), encoded by NP_416800.1 or NP_416953.1.
- Aminoethanol -> NH3 + Acetaldehyde in the cytosol. ethanolamine ammonia-lyase (acetaldehyde-forming) (EC 4.3.1.7), encoded by NP_416935.1 and NP_416936.4.
- NAD + CoA + Acetaldehyde <-> H+ + NADH + Acetyl-CoA in the cytosol. acetaldehyde:NAD+ oxidoreductase (CoA-acetylating) (EC 1.2.1.10), encoded by NP_414885.1 or NP_416950.1.
- NAD + Ethanol <-> H+ + NADH + Acetaldehyde in the cytosol. Ethanol:NAD+ oxidoreductase (EC 1.1.1.1), encoded by NP_415757.1.
- NAD + Glycerol <-> H+ + NADH + D-Glyceraldehyde in the cytosol. Glycerol:NAD+ oxidoreductase (EC 1.1.1.1), encoded by NP_415757.1 or NP_417485.4.
- NAD + CoA + Butanal <-> H+ + NADH + Butyryl-CoA in the cytosol. butanal:NAD+ oxidoreductase (CoA-acylating) (EC 1.2.1.57), encoded by NP_414885.1 or NP_415757.1 or NP_416950.1.
- NAD + Retinol <-> H+ + NADH + Retinal in the cytosol. Retinol:NAD+ oxidoreductase (EC 1.1.1.1), encoded by NP_415757.1.
- H+ + NADH + Propanal <-> NAD + Optal in the cytosol. Propane-1,3-diol:NAD+ 1-oxidoreductase (EC 1.1.1.1), encoded by NP_415757.1 or NP_416948.4 or NP_417279.2 or YP_026233.1.
- NAD + 2-phenylethanol <-> H+ + NADH + alpha-Tolualdehyde in the cytosol. Phenylethylalcohol:NAD+ oxidoreductase (EC 1.1.1.1), encoded by NP_415757.1.
- NAD + Tyrosol <-> H+ + NADH + 4-Hydroxyphenylacetaldehyde in the cytosol. 4-Hydroxyphenylethanol:NAD+ oxidoreductase (EC 1.1.1.1), encoded by NP_415757.1.
- NAD + 5beta-Cholestane-3alpha,7alpha,26-triol <-> H+ + NADH + 3alpha,7alpha-Dihydroxy-5beta-cholestan-26-al in the cytosol. rxn03282 (EC 1.1.1.1), encoded by NP_415757.1.
- NAD + 3,4-Dihydroxyphenylethyleneglycol <-> H+ + NADH + 3,4-Dihydroxymandelaldehyde in the cytosol. 3,4-Dihydroxyphenylethyleneglycol:NAD+ oxidoreductase (EC 1.1.1.1), encoded by NP_415757.1.
- NAD + Isoamyl alcohol <-> H+ + NADH + 3-Methylbutanal in the cytosol. 3-Methylbutanol:NAD(P) oxidoreductase (EC 1.1.1.1), encoded by NP_415757.1.
- NAD + 1-Naphthalenemethanol <-> H+ + NADH + 1-Naphthaldehyde in the cytosol. 1-hydroxymethylnaphthalene:NAD+ oxidoreductase (EC 1.1.1.1), encoded by NP_415757.1.
- NAD + (2-Naphthyl)methanol <-> H+ + NADH + 2-Naphthaldehyde in the cytosol. (2-naphthyl)methanol:NAD+ oxidoreductase (EC 1.1.1.1), encoded by NP_415757.1.
- H+ + NADH + Chloral hydrate -> H2O + NAD + Trichloroethanol in the cytosol. Trichloroethanol:NAD+ oxidoreductase (EC 1.1.1.1), encoded by NP_415757.1.
- H+ + NADH + Aldophosphamide <-> NAD + Alcophosphamide in the cytosol. alcophosphamide:NAD+ oxidoreductase (EC 1.1.1.1), encoded by NP_415757.1.
- NAD + 2-Phenyl-1,3-propanediol monocarbamate <-> H+ + NADH + 3-Carbamoyl-2-phenylpropionaldehyde in the cytosol. 2-phenyl-1,3-propanediol monocarbamate:NAD+ oxidoreductase (EC 1.1.1.1), encoded by NP_415757.1.
- NAD + 4-Hydroxy-5-phenyltetrahydro-1,3-oxazin-2-one <-> H+ + NADH + 5-Phenyl-1,3-oxazinane-2,4-dione in the cytosol. 4-hydroxy-5-phenyltetrahydro-1,3-oxazin-2-one:NAD+ oxidoreductase (EC 1.1.1.1), encoded by NP_415757.1.
- NAD + trans-3-Chloro-2-propene-1-ol <-> H+ + NADH + 3-Chloroallyl aldehyde in the cytosol. trans-3-Chloro-2-propene-1-ol:NAD+ oxidoreductase (EC 1.1.1.1), encoded by NP_415757.1.
- NAD + cis-3-Chloro-2-propene-1-ol <-> H+ + NADH + cis-3-Chloroallyl aldehyde in the cytosol. cis-3-Chloro-2-propene-1-ol:NAD+ oxidoreductase (EC 1.1.1.1), encoded by NP_415757.1.

Subsystem: ethanolamine utilization